76857.9 (emmamglass/PATHGENN): Streptomycin biosynthesis
Organism: Fusobacterium polymorphum
4 reactions and 9 genes.
The model file names no subsystems; reactions are grouped by the subsystem or pathway that their identifiers have in BiGG, VMH, KEGG or MetaCyc, so a group may be only a fragment of its pathway.
Gene identifiers with a prefix, such as fnu:FN1667, appear to be sequence matches in KEGG and can belong to other species.

1. Dtdp-Glucose 4,6-Dehydratase (rxn33182_c), EC 4.2.1.46
   dTDPglucose => dTDP-4-oxo-6-deoxy-D-glucose + H2O  (cytosol)
   Genes: fnu:FN1667 or fnc:HMPREF0946_01277 or fnu:FN1299

2. dTDP-4-dehydro-6-deoxy-D-glucose 3,5-epimerase (rxn02000_c), EC 5.1.3.13
   dTDP-4-oxo-6-deoxy-D-glucose <=> dTDP-4-oxo-L-rhamnose  (cytosol)
   Genes: fhw:RN87_01010

3. Dtdp-4-Dehydrorhamnose Reductase (rxn32259_c), EC 1.1.1.133
   dTDP-4-oxo-L-rhamnose + NADPH + H+ <=> dTDP-rhamnose + NADP  (cytosol)
   Genes: fhw:RN87_01005

4. Hexokinase (rxn34232_c), EC 2.7.1.1, 2.7.1.2
   D-Glucose + ATP <=> ADP + H+ + D-glucose-6-phosphate  (cytosol)
   Genes: myl:C3E77_01360 or bpw:WESB_1395 or css:Cst_c02940 or fus:HMPREF0409_00426

Genes: fnu:FN1667, fnc:HMPREF0946_01277, fnu:FN1299, myl:C3E77_01360, bpw:WESB_1395, css:Cst_c02940, fus:HMPREF0409_00426, fhw:RN87_01005, fhw:RN87_01010